Fructose and mannose metabolism in Segniliparus rotundus DSM 44985
Subsystem of KBase model GCF_000092825.1, a genome-scale metabolic model of Segniliparus rotundus DSM 44985. It holds 4 reactions and 5 genes.
The model file names no subsystems; reactions are grouped by the subsystem or pathway that their identifiers have in BiGG, VMH, KEGG or MetaCyc, so a group may be only a fragment of its pathway.

1. D-Fructose 1-phosphate D-glyceraldehyde-3-phosphate-lyase, EC 4.1.2.13
   D-fructose-1-phosphate <=> Glycerone-phosphate + D-Glyceraldehyde  (cytosol)
   Genes: SROT_RS08090
   KEGG R02568

2. D-Glucitol:NAD+ 2-oxidoreductase, EC 1.1.1.124, 1.1.1.138, 1.1.1.14
   NAD + Sorbitol <=> NADH + H+ + D-Fructose  (cytosol)
   Genes: SROT_RS02795
   KEGG R00875

3. D-Mannitol:NAD+ 2-oxidoreductase, EC 1.1.1.11, 1.1.1.124, 1.1.1.138
   NAD + D-Mannitol <=> NADH + H+ + D-Fructose  (cytosol)
   Genes: SROT_RS14435
   KEGG R00868

4. D-Mannose 6-phosphate 1,6-phosphomutase, EC 5.4.2.8
   D-mannose-6-phosphate <=> D-Mannose1-phosphate  (cytosol)
   Genes: SROT_RS03175 and SROT_RS13350
   KEGG R01818

Genes: SROT_RS08090, SROT_RS02795, SROT_RS14435, SROT_RS03175, SROT_RS13350